KBase model GCF_001698145.1: Amino sugar and nucleotide sugar metabolism
Organism: Leuconostoc lactis
9 reactions and 8 genes.
The model file names no subsystems; reactions are grouped by the subsystem or pathway that their identifiers have in BiGG, VMH, KEGG or MetaCyc, so a group may be only a fragment of its pathway.

1. N-Acetyl-D-glucosamine-6-phosphate amidohydrolase, EC 3.5.1.25
   H2O + N-Acetyl-D-glucosamine 6-phosphate <=> Acetate + D-Glucosamine phosphate  (cytosol)
   Genes: BCR17_RS05610

2. D-glucosamine-6-phosphate aminohydrolase (ketol isomerizing), EC 3.5.99.6
   H2O + D-Glucosamine phosphate => NH3 + D-fructose-6-phosphate  (cytosol)
   Genes: BCR17_RS02815

3. D-Glucosamine 1-phosphate 1,6-phosphomutase, EC 5.4.2.10
   D-Glucosamine1-phosphate <=> D-Glucosamine phosphate  (cytosol)
   Genes: BCR17_RS06100

4. UDP-N-acetylmuramate:NADP+ oxidoreductase, EC 1.1.1.158, 1.3.1.98
   NADP + UDP-MurNAc <=> NADPH + H+ + UDP-N-acetylglucosamine enolpyruvate  (cytosol)
   Genes: BCR17_RS06080

5. Phosphoenolpyruvate:UDP-N-acetyl-D-glucosamine 1-carboxyvinyl-transferase, EC 2.5.1.7
   UDP-N-acetylglucosamine + Phosphoenolpyruvate <=> Phosphate + UDP-N-acetylglucosamine enolpyruvate  (cytosol)
   Genes: BCR17_RS02350

6. Acetyl-CoA:D-glucosamine-1-phosphate N-acetyltransferase, EC 2.3.1.157
   Acetyl-CoA + D-Glucosamine1-phosphate => CoA + H+ + N-Acetyl-D-glucosamine1-phosphate  (cytosol)
   Genes: BCR17_RS05795

7. UTP:N-acetyl-alpha-D-glucosamine-1-phosphate uridylyltransferase, EC 2.7.7.23
   UTP + N-Acetyl-D-glucosamine1-phosphate <=> PPi + UDP-N-acetylglucosamine  (cytosol)
   Genes: BCR17_RS05795

8. UDP-N-acetyl-D-glucosamine 4-epimerase, EC 5.1.3.2, 5.1.3.7
   UDP-N-acetylglucosamine <=> UDP-N-acetyl-D-galactosamine  (cytosol)
   Genes: BCR17_RS05175 and BCR17_RS06555

9. UDP-N-acetyl-D-glucosamine 2-epimerase, EC 5.1.3.14
   UDP-N-acetylglucosamine => UDP-N-acetyl-D-mannosamine  (cytosol)